Vitamin B6 metabolism in Homo sapiens
Subsystem of blankName (saracardoso/Metabolic_Models), a genome-scale metabolic model of Homo sapiens. It holds 11 reactions and 8 genes.

- H2O + pyridoxal-phosphate → Pi + pyridoxal in the cytosol. MAR04064 (EC 3.1.3.74), encoded by SH3BP1 or ENSG00000100101 or PHOSPHO2 or KLHL23 or PDXP. PMID 1322411, 14522954. Closed in the default model.
- ATP + pyridoxal → ADP + H+ + pyridoxal-phosphate in the cytosol. MAR04065 (EC 2.7.1.35), encoded by PDXK. PMID 6088736.
- H2O2 + pyridoxal ⇌ O2 + pyridoxine in the cytosol. MAR04071 (EC 1.1.3.12, 1.4.3.5), encoded by PNPO. PMID 6088736, 9601034.
- ATP + pyridoxine → ADP + H+ + pyridoxine-phosphate in the cytosol. MAR04066 (EC 2.7.1.35), encoded by PDXK. PMID 6088736.
- O2 + pyridoxine-phosphate → H2O2 + pyridoxal-phosphate in the cytosol. MAR04067 (EC 1.4.3.5), encoded by PNPO. PMID 6088736, 9601034.
- H2O + pyridoxine-phosphate → Pi + pyridoxine in the cytosol. MAR08725 (EC 3.1.3.74), encoded by PHOSPHO2 or PDXP. Closed in the default model.
- H2O + O2 + pyridoxal → 4-pyridoxate + H2O2 in the cytosol. MAR08102 (EC 1.2.3.1), encoded by AOX1.
- ATP + pyridoxamine → ADP + H+ + pyridoxamine-phosphate in the cytosol. MAR04068 (EC 2.7.1.35), encoded by PDXK. PMID 6088736.
- H2O + O2 + pyridoxamine-phosphate → H+ + H2O2 + NH3 + pyridoxal-phosphate in the cytosol. MAR04069 (EC 1.4.3.5), encoded by PNPO. PMID 6088736, 9601034.
- H2O + pyridoxamine-phosphate → Pi + pyridoxamine in the cytosol. MAR08724 (EC 3.1.3.74), encoded by PHOSPHO2 or PDXP. Closed in the default model.
- H2O + O2 + pyridoxamine → H+ + H2O2 + NH3 + pyridoxal in the cytosol. MAR04070 (EC 1.4.3.5), encoded by PNPO. PMID 6088736, 9601034.

Genes: SH3BP1, ENSG00000100101, PHOSPHO2, KLHL23, PDXP, PDXK, PNPO, AOX1